One subsystem of MGYG000313261.gff (ParkinsonLab/ChickenGIT_modeling), a genome-scale metabolic model of an organism or community that the file does not name: 5 reactions and 4 genes.

1. 2-phospho-D-glycerate hydro-lyase (phosphoenolpyruvate-forming), EC 4.2.1.11
   2-Phospho-D-glycerate ⇌ H2O + Phosphoenolpyruvate  (cytosol)
   Genes: MGYG000313261_8_32942_34234

2. D-Glyceraldehyde-3-phosphate:NAD+ oxidoreductase(phosphorylating), EC 1.2.1.12
   Phosphate + NAD + Glyceraldehyde3-phosphate ⇌ H+ + NADH + 1,3-Bisphospho-D-glycerate  (cytosol)
   Genes: MGYG000313261_11_19671_20654

3. ATP:3-phospho-D-glycerate 1-phosphotransferase, EC 2.7.2.3
   ATP + 3-Phosphoglycerate ⇌ ADP + 1,3-Bisphospho-D-glycerate  (cytosol)
   Genes: MGYG000313261_11_24075_25247

4. 2-Phospho-D-glycerate 2,3-phosphomutase, EC 5.4.2.12
   2-Phospho-D-glycerate ⇌ 3-Phosphoglycerate  (cytosol)
   Genes: MGYG000313261_11_27058_28554

5. 3-Phospho-D-erythronate hydro-lyase, EC 4.2.1.11
   3-Phospho-D-erythronate ⇌ H2O + Phosphoenol-4-deoxy-3-tetrulosonate  (cytosol)
   Genes: MGYG000313261_8_32942_34234

Subsystem: gluconeogenesis I